# Cardiolipin Biosynthesis CL(12:0/18:0/i-24:0/i-24:0) (SMP0191239)

Organism: Homo sapiens
Category: Metabolite Pathway / Metabolic

## Summary
Cardiolipin (CL) is an important component of the inner mitochondrial membrane where it constitutes about 20% of the total lipid composition. It is essential for the optimal function of numerous enzymes that are involved in mitochondrial energy metabolism (Wikipedia). Cardiolipin biosynthesis occurs mainly in the mitochondria, but there also exists an alternative synthesis route for CDP-diacylglycerol that takes place in the endoplasmic reticulum. This second route may supplement this pathway. All membrane-localized enzymes are coloured dark green in the image. First, dihydroxyacetone phosphate (or glycerone phosphate) from glycolysis is used by the cytosolic enzyme glycerol-3-phosphate dehydrogenase [NAD(+)] to synthesize sn-glycerol 3-phosphate. Second, the mitochondrial outer membrane enzyme glycerol-3-phosphate acyltransferase esterifies an acyl-group to the sn-1 position of sn-glycerol 3-phosphate to form 1-acyl-sn-glycerol 3-phosphate (lysophosphatidic acid or LPA). Third, the enzyme 1-acyl-sn-glycerol-3-phosphate acyltransferase converts LPA into phosphatidic acid (PA or 1,2-diacyl-sn-glycerol 3-phosphate) by esterifying an acyl-group to the sn-2 position of the glycerol backbone. PA is then transferred to the inner mitochondrial membrane to continue cardiolipin synthesis. Fourth, magnesium-dependent phosphatidate cytidylyltransferase catalyzes the conversion of PA into CDP-diacylglycerol. Fifth, CDP-diacylglycerol--glycerol-3-phosphate 3-phosphatidyltransferase synthesizes phosphatidylglycerophosphate (PGP). Sixth, phosphatidylglycerophosphatase and protein-tyrosine phosphatase dephosphorylates PGP to form phosphatidylglycerol (PG). Last, cardiolipin synthase catalyzes the synthesis of cardiolipin by transferring a phosphatidyl group from a second CDP-diacylglycerol to PG. It requires a divalent metal cation cofactor.

## Reactions among these elements
1. Dihydroxyacetone phosphate + NADH => Glycerol 3-phosphate + NAD; enzyme: Glycerol-3-phosphate dehydrogenase [NAD(+)], cytoplasmic (GPD1)
2. Lauroyl-CoA + Glycerol 3-phosphate => Coenzyme A + LysoPA(12:0/0:0); enzyme: Glycerol-3-phosphate acyltransferase (GPAM), glycerol-3-phosphate acyltransferase

## Proteins
Glycerol-3-phosphate dehydrogenase [NAD(+)], cytoplasmic (GPD1, P21695); 1-Acyl-sn-glycerol-3-phosphate acyltransferase epsilon (AGPAT5, Q9NUQ2); Phosphatidate cytidylyltransferase 2 (CDS2, O95674); CDP-diacylglycerol--glycerol-3-phosphate 3-phosphatidyltransferase, mitochondrial (PGS1, Q32NB8); Phosphatidylglycerophosphatase and protein-tyrosine phosphatase 1 (PTPMT1, Q8WUK0); Cardiolipin synthase (CRLS1, Q9UJA2); Glycerol-3-phosphate acyltransferase

## Genes in the diagram
GPAM

## Metabolites
CDP-DG(12:0/18:0); CDP-DG(i-24:0/i-24:0); Coenzyme A; Cytidine monophosphate; Cytidine triphosphate; Dihydroxyacetone phosphate; Glycerol 3-phosphate; Hydrogen Ion; Lauroyl-CoA; LysoPA(12:0/0:0); NAD; NADH; PA(12:0/18:0); PG(16:0/16:0); PGP(12:0/18:0); Phosphate; Pyrophosphate; Stearoyl-CoA; Water

## References
PMID 16678169, PMID 21173190, PMID 22409430, PMID 16460752, PMID 24549054, PMID 7772607, PMID 14702039, PMID 17974005